# Pyruvate metabolism - Methanosarcina siciliae T4/M
KEGG pathway msw00620
Organism: Methanosarcina siciliae T4/M (Prokaryotes > Archaea > Methanobacteriota > Methanosarcina)
The steps and any description are KEGG's general ones. This genome's genes are matched to them by orthology.
Class: Metabolism > Carbohydrate metabolism

Phosphate acetyltransferase-acetate kinase pathway, acetyl-CoA => acetate (module M00579, complete in this genome)
1) Acetyl-CoA <=> Acetyl phosphate. Acetyl-CoA + Orthophosphate <=> CoA + Acetyl phosphate (R00230, EC 2.3.1.8). Catalysed by phosphate acetyltransferase: MSSIT_1070.
2) Acetyl phosphate <=> Acetate. ATP + Acetate <=> ADP + Acetyl phosphate (R00315, EC 2.7.2.1). Catalysed by acetate kinase: MSSIT_1069.

CAM (Crassulacean acid metabolism), dark (module M00168, complete in this genome)
1) Phosphoenolpyruvate + CO2 => Oxaloacetate. Orthophosphate + Oxaloacetate <=> H2O + Phosphoenolpyruvate + CO2 (R00345, EC 4.1.1.31). Catalysed by phosphoenolpyruvate carboxylase: MSSIT_2805.
2) Oxaloacetate <=> (S)-Malate. (S)-Malate + NAD+ <=> Oxaloacetate + NADH + H+ (R00342, EC 1.1.1.37). Catalysed by malate dehydrogenase: MSSIT_0729.

Further reactions
  Pyruvate <=> Acetyl-CoA. 2 Reduced ferredoxin + Acetyl-CoA + CO2 + 2 H+ <=> 2 Oxidized ferredoxin + Pyruvate + CoA (R01196, EC 1.2.7.1, 1.2.7.11). Catalysed by pyruvate ferredoxin oxidoreductase alpha subunit: MSSIT_3923; pyruvate ferredoxin oxidoreductase beta subunit: MSSIT_3922, MSSIT_2114; pyruvate ferredoxin oxidoreductase delta subunit: MSSIT_3924; pyruvate ferredoxin oxidoreductase gamma subunit: MSSIT_3925; 2-oxoglutarate/2-oxoacid ferredoxin oxidoreductase subunit alpha: MSSIT_2644; 2-oxoglutarate/2-oxoacid ferredoxin oxidoreductase subunit beta: MSSIT_2643.
  Pyruvate <=> Phosphoenolpyruvate. ATP + Pyruvate + Orthophosphate <=> AMP + Phosphoenolpyruvate + Diphosphate (R00206, EC 2.7.9.1). Catalysed by pyruvate, orthophosphate dikinase: MSSIT_0521.
  Pyruvate <=> Phosphoenolpyruvate. ATP + Pyruvate + H2O <=> AMP + Phosphoenolpyruvate + Orthophosphate (R00199, EC 2.7.9.2). Catalysed by pyruvate, water dikinase: MSSIT_1999.
  Phosphoenolpyruvate => Pyruvate. ATP + Pyruvate <=> ADP + Phosphoenolpyruvate (R00200, EC 2.7.1.40). Catalysed by pyruvate kinase: MSSIT_3239.
  Acetyl phosphate => Acetate. Acetyl phosphate + H2O <=> Acetate + Orthophosphate (R00317, EC 3.6.1.7). Catalysed by acylphosphatase: MSSIT_2259.
  Acetate <=> Acetyl-CoA. ATP + Acetate + CoA <=> ADP + Acetyl-CoA + Orthophosphate (R00229, EC 6.2.1.13). Catalysed by acetate---CoA ligase (ADP-forming) subunit alpha: MSSIT_1153; acetate---CoA ligase (ADP-forming) subunit beta: MSSIT_1068.
  Acetate <=> Acetyl adenylate. ATP + Acetate <=> Diphosphate + Acetyl adenylate (R00316, EC 6.2.1.1). Catalysed by acetyl-CoA synthetase: MSSIT_1428.
  Acetyl adenylate <=> Acetyl-CoA. Acetyl adenylate + CoA <=> AMP + Acetyl-CoA (R00236, EC 6.2.1.1). Catalysed by acetyl-CoA synthetase: MSSIT_1428.
  Acetyl-CoA => Acetoacetyl-CoA. 2 Acetyl-CoA <=> CoA + Acetoacetyl-CoA (R00238, EC 2.3.1.9). Catalysed by acetyl-CoA C-acetyltransferase: MSSIT_3384.
  Acetyl-CoA => (R)-2-Hydroxybutane-1,2,4-tricarboxylate. Acetyl-CoA + H2O + 2-Oxoglutarate <=> (R)-2-Hydroxybutane-1,2,4-tricarboxylate + CoA (R00271, EC 2.3.3.14). Catalysed by homocitrate synthase NifV: MSSIT_2940, MSSIT_2941; methanogen homocitrate synthase: MSSIT_2270.
  (S)-Malate <=> Pyruvate. (S)-Malate + NAD+ <=> Pyruvate + CO2 + NADH + H+ (R00214, EC 1.1.1.38). Catalysed by malate dehydrogenase (oxaloacetate-decarboxylating): MSSIT_2055.
  Pyruvate => Oxaloacetate. ATP + Pyruvate + HCO3- <=> ADP + Orthophosphate + Oxaloacetate (R00344, EC 6.4.1.1). Catalysed by pyruvate carboxylase subunit A: MSSIT_0594; pyruvate carboxylase subunit B: MSSIT_0593.
  Acetyl-CoA => alpha-Isopropylmalate. alpha-Isopropylmalate + CoA <=> Acetyl-CoA + 3-Methyl-2-oxobutanoic acid + H2O (R01213, EC 2.3.3.13). Catalysed by 2-isopropylmalate synthase: MSSIT_0036.
  Phosphoenolpyruvate => Pyruvate. Nucleoside triphosphate + Pyruvate <=> NDP + Phosphoenolpyruvate (R02320, EC 2.7.1.40). Catalysed by pyruvate kinase: MSSIT_3239.
  (S)-Malate <=> Fumarate. (S)-Malate <=> Fumarate + H2O (R01082, EC 4.2.1.2). Catalysed by fumarate hydratase subunit alpha: MSSIT_1356; fumarate hydratase subunit beta: MSSIT_1355.
  (S)-Lactate <=> (R)-Lactate (R01450, EC 5.1.2.1). Catalysed by lactate racemase: MSSIT_0917, MSSIT_0918.
  Ethanol <=> Acetaldehyde. Ethanol + NADP+ <=> Acetaldehyde + NADPH + H+ (R00746, EC 1.1.1.2). Catalysed by alcohol dehydrogenase (NADP+): MSSIT_0334.
  (R)-S-Lactoylglutathione => (R)-Lactate. (R)-S-Lactoylglutathione + H2O <=> Glutathione + (R)-Lactate (R01736, EC 3.1.2.6). Catalysed by hydroxyacylglutathione hydrolase: MSSIT_2293, MSSIT_2205, MSSIT_0034.

Compounds on the reference map, across all species
Pyruvate; Acetyl-CoA; Acetate; Oxaloacetate; Succinate; Formate; Thiamin diphosphate; Phosphoenolpyruvate; Malonyl-CoA; Acetaldehyde; Fumarate; (S)-Malate; (S)-Lactate; Acetyl phosphate; (R)-Lactate; Acetoacetyl-CoA; (S)-Lactaldehyde; Ethanol; Methylglyoxal; (R)-Lactaldehyde; (R)-2-Hydroxybutane-1,2,4-tricarboxylate; (R)-2-Ethylmalate; alpha-Isopropylmalate; Acetylenedicarboxylate; (R)-S-Lactoylglutathione; 2-Hydroxyethylenedicarboxylate; 2-(alpha-Hydroxyethyl)thiamine diphosphate; Acetyl adenylate; 2-Propylmalate; Enzyme N6-(lipoyl)lysine; Enzyme N6-(dihydrolipoyl)lysine; [Dihydrolipoyllysine-residue acetyltransferase] S-acetyldihydrolipoyllysine

Modules complete in this genome
  Phosphate acetyltransferase-acetate kinase pathway, acetyl-CoA => acetate (M00579)
  CAM (Crassulacean acid metabolism), dark (M00168)
  Pyruvate oxidation, pyruvate => acetyl-CoA (M00307)

Related pathways
  Glycolysis / Gluconeogenesis; Citrate cycle (TCA cycle); Fatty acid biosynthesis; Alanine, aspartate and glutamate metabolism; Glycine, serine and threonine metabolism; Valine, leucine and isoleucine biosynthesis; Lysine biosynthesis; Glyoxylate and dicarboxylate metabolism; Propanoate metabolism; Butanoate metabolism; Nicotinate and nicotinamide metabolism
